Streptomycin biosynthesis in Pelagibacterium halotolerans (strain JCM 15775 / CGMCC 1.7692 / B2)
Subsystem of Path2Models BMID000000141594, a genome-scale metabolic model of Pelagibacterium halotolerans (strain JCM 15775 / CGMCC 1.7692 / B2). It holds 5 reactions and 9 genes.
The model assigns no subsystems; reactions are grouped by the KEGG pathway of their KEGG reaction, so a group may be only a fragment of its pathway. Arrows are two-way because the pipeline did not curate directions.

- beta-D-glucose 6-phosphate(2-) <=> alpha-D-glucose 1-phosphate(2-) in the intracellular. alpha-D-Glucose 1-phosphate 1,6-phosphomutase (EC 5.4.2.2, 5.4.2.5), encoded by KKY_2044.
- H(+) + NADH(2-) + 2,4,6/3,5-pentahydroxycyclohexanone <=> myo-inositol + NAD(+) in the intracellular. myo-Inositol:NAD+ 2-oxidoreductase (EC 1.1.1.18), encoded by KKY_277.
- H2O + 1D-myo-inositol 3-phosphate(2-) <=> myo-inositol + phosphate in the intracellular. 1D-myo-Inositol 3-phosphate phosphohydrolase (EC 3.1.3.25), encoded by KKY_2479 or KKY_483 or MetaCyc_GJXT_482_MONOMER or MetaCyc_GJXT_1824_MONOMER or MetaCyc_GJXT_2474_MONOMER or MetaCyc_GJXT_2702_MONOMER.
- beta-D-glucose 6-phosphate(2-) <=> 1D-myo-inositol 3-phosphate(2-) in the intracellular. 1D-myo-inositol-3-phosphate lyase (isomerizing) (EC 5.5.1.4), no gene assigned.
- H2O + dTDP-4-dehydro-6-deoxy-alpha-D-glucose <=> dTDP-alpha-D-glucose in the intracellular. dTDPglucose 4,6-hydro-lyase (EC 4.2.1.46), encoded by MetaCyc_GJXT_3131_MONOMER.

Genes: KKY_2479, KKY_483, MetaCyc_GJXT_482_MONOMER, MetaCyc_GJXT_1824_MONOMER, MetaCyc_GJXT_2474_MONOMER, MetaCyc_GJXT_2702_MONOMER, KKY_2044, KKY_277, MetaCyc_GJXT_3131_MONOMER